B_producta (DriesClose/Validation-PaRMMoSaHN): photorespiration
Organism: an organism or community that the file does not name
6 reactions and 6 genes.

reaction | equation | compartment | EC | gene rule | PMID
Glycolate:NAD+ oxidoreductase | NAD + Glycolate => H+ + Glyoxalate + NADH | cytosol | 1.1.1.29 | OCPOBL_04210 or OCPOBL_18865 | -
D-Glycerate:NAD+ 2-oxidoreductase | NAD + Glycerate <=> H+ + NADH + Hydroxypyruvate | cytosol | 1.1.1.29 | OCPOBL_04210 or OCPOBL_18865 or OCPOBL_23775 | -
ATP:(R)-glycerate 3-phosphotransferase | ATP + Glycerate => H+ + ADP + 3-Phosphoglycerate | cytosol | 2.7.1.31 | OCPOBL_26865 | -
ATP:(R)-glycerate 2-phosphotransferase | ATP + Glycerate => H+ + ADP + 2-Phospho-D-glycerate | cytosol | 2.7.1.31 | OCPOBL_26865 | -
5,10-Methylenetetrahydrofolate:glycine hydroxymethyltransferase | H2O + Glycine + 5-10-Methylenetetrahydrofolate <=> L-Serine + Tetrahydrofolate | cytosol | 2.1.2.1 | OCPOBL_23760 or OCPOBL_26930 | -
5,10-methylenetetrahydromethanopterin:glycine hydroxymethyltransferase | L-Serine + H4MPT => H2O + Glycine + 5,10-Methylenetetrahydromethanopterin | cytosol | 2.1.2.1 | OCPOBL_23760 or OCPOBL_26930 | - Closed in the default model.

Genes: OCPOBL_04210, OCPOBL_18865, OCPOBL_23760, OCPOBL_26930, OCPOBL_23775, OCPOBL_26865